Path2Models BMID000000141958: Glycerolipid metabolism
Organism: Lacinutrix sp. (strain 5H-3-7-4)
6 reactions and 10 genes.
The model assigns no subsystems; reactions are grouped by the KEGG pathway of their KEGG reaction, so a group may be only a fragment of its pathway. Arrows are two-way because the pipeline did not curate directions.

1. ATP:(R)-glycerate 3-phosphotransferase (MNXR2756_i), EC 2.7.1.31
   H(+) + 3-phospho-D-glycerate + ADP ⇌ D-glycerate + ATP  (intracellular)
   Genes: Lacal_1581 or MetaCyc_GHSZ_1604_MONOMER

2. D-Glyceraldehyde:NAD+ oxidoreductase (MNXR2740_i), EC 1.2.1.3
   H2O + D-glyceraldehyde + NAD(+) ⇌ 2 H(+) + NADH(2-) + D-glycerate  (intracellular)
   Genes: Lacal_0909 or Lacal_2209 or Lacal_2297 or MetaCyc_GHSZ_1641_MONOMER

3. acyl-CoA:1-acyl-sn-glycerol-3-phosphate 2-O-acyltransferase (MNXR7806_i), EC 2.3.1.51
   a 1,2-diacylglycerol-3-phosphate + CoA ⇌ 1-acyl-sn-glycerol 3-phosphate + acyl-CoA  (intracellular)
   Genes: Lacal_1086 or Lacal_1134

4. acyl-CoA:sn-glycerol-3-phosphate 1-O-acyltransferase (MNXR6027_i), EC 2.3.1.15
   CoA + 1-acyl-sn-glycerol 3-phosphate ⇌ acyl-CoA + sn-glycerol 3-phosphate(2-)  (intracellular)

5. ATP:1,2-diacylglycerol 3-phosphotransferase (MNXR1417_i), EC 2.7.1.107
   H(+) + a 1,2-diacylglycerol-3-phosphate + ADP ⇌ ATP + 1,2-diacyl-sn-glycerol  (intracellular)
   Genes: Lacal_2202 or MetaCyc_GHSZ_2242_MONOMER

6. 1,2-diacyl-sn-glycerol 3-phosphate phosphohydrolase (MNXR4097_i), EC 3.1.3.4, 3.1.3.81
   1,2-diacyl-sn-glycerol + phosphate ⇌ a 1,2-diacylglycerol-3-phosphate + H2O  (intracellular)
   Genes: Lacal_2202

Genes: Lacal_1581, MetaCyc_GHSZ_1604_MONOMER, Lacal_1086, Lacal_1134, Lacal_0909, Lacal_2209, Lacal_2297, MetaCyc_GHSZ_1641_MONOMER, Lacal_2202, MetaCyc_GHSZ_2242_MONOMER